Cysteine Metabolism in an organism or community that the file does not name
Subsystem of MegaModel for ASV00289;seqs=86263;samples=412 from 1 members (ModelSEED/MicrobiomeNotebooks), a genome-scale metabolic model of an organism or community that the file does not name. It holds 4 reactions and 6 genes.
The model file names no subsystems; reactions are grouped by the subsystem or pathway that their identifiers have in BiGG, VMH, KEGG or MetaCyc, so a group may be only a fragment of its pathway.

reaction | equation | compartment | EC | gene rule | PMID
AMPTASECG: Alanyl Aminopeptidase (Cys-Gly) | L-cysteinylglycine + H2O -> L-cysteine + Glycine | cytosol | 3.4.11.1, 3.4.11.2, 3.4.11.23, 3.4.13.-, 3.4.13.18 | BBD37_RS09775 or BBD37_RS02640 | -
CYSDS: Cysteine Desulfhydrase | L-cysteine + H2O -> Hydrogen sulfide + Ammonium + Pyruvate | cytosol | 4.4.1.1 | BBD37_RS10155 | -
CYSS: cysteine synthase | O-Acetyl-L-serine + Hydrogen sulfide -> Acetate + L-cysteine + H+ | cytosol | 2.5.1.47 | BBD37_RS07535 or BBD37_RS01075 or BBD37_RS07455 | -
BPNT: 3, 5-Bisphosphate Nucleotidase | H2O + adenosine 3,5-bismonophosphate(4-) -> AMP + phosphate | cytosol | 3.1.3.7, 3.1.3.97 | - | -